AGORA2 Acinetobacter baumannii ATCC 17978: Vitamin B2 metabolism
Organism: Acinetobacter baumannii ATCC 17978
11 reactions and 12 genes.

1. 3,4-Dihydroxy-2-butanone-4-phosphate synthase (DB4PS), EC 4.1.99.12
   D-ribulose 5-phosphate(2-) → 3,4-dihydroxy-2-butanone 4-phosphate + Formate + proton  (cytosol)
   Genes: (Acinetobacter_baumannii_ATCC_17978__.RAST.CDS.1520 or Acinetobacter_baumannii_ATCC_17978__.RAST.CDS.2195) and (Acinetobacter_baumannii_ATCC_17978__.RAST.CDS.2023 or Acinetobacter_baumannii_ATCC_17978__.RAST.CDS.1520 or Acinetobacter_baumannii_ATCC_17978__.RAST.CDS.889)
   MetaNetX MNXR26412

2. riboflavin synthase (RBFSa), EC 2.5.1.9
   4-(1-D-Ribitylamino)-5-aminouracil + 3,4-dihydroxy-2-butanone 4-phosphate → 6,7-Dimethyl-8-(1-D-ribityl)lumazine + 2 Water + hydrogenphosphate  (cytosol)
   Genes: Acinetobacter_baumannii_ATCC_17978__.RAST.CDS.1519
   MetaNetX MNXR82301

3. riboflavin synthase (RBFSb), EC 2.5.1.9
   2 6,7-Dimethyl-8-(1-D-ribityl)lumazine → 4-(1-D-Ribitylamino)-5-aminouracil + Riboflavin  (cytosol)
   Genes: Acinetobacter_baumannii_ATCC_17978__.RAST.CDS.1660
   MetaNetX MNXR84099

4. Riboflavin Kinase (RBFK), EC 2.7.1.26
   ATP + Riboflavin → ADP + FMN + proton  (cytosol)
   Genes: Acinetobacter_baumannii_ATCC_17978__.RAST.CDS.1388 and Acinetobacter_baumannii_ATCC_17978__.RAST.CDS.1388
   KEGG R00549; MetaNetX MNXR103429

5. FMN Adenylyltransferase (FMNAT), EC 2.7.7.2
   ATP + FMN + proton → Flavin adenine dinucleotide oxidized + Diphosphate  (cytosol)
   Genes: Acinetobacter_baumannii_ATCC_17978__.RAST.CDS.1388 and Acinetobacter_baumannii_ATCC_17978__.RAST.CDS.1388
   Rhea 17240; KEGG R00161; MetaNetX MNXR95501

6. FMN reductase (FMNRx), EC 1.5.1.29
   FMN + proton + Nicotinamide adenine dinucleotide - reduced → Reduced FMN + Nicotinamide adenine dinucleotide  (cytosol)
   Genes: Acinetobacter_baumannii_ATCC_17978__.RAST.CDS.1090
   MetaNetX MNXR69003

7. GTP cyclohydrolase II (GTPCII), EC 3.5.4.25
   GTP + 3 Water → 2,5-Diamino-6-hydroxy-4-(5-phosphoribosylamino)-pyrimidine + Formate + 2 proton + Diphosphate  (cytosol)
   Genes: Acinetobacter_baumannii_ATCC_17978__.RAST.CDS.889 or Acinetobacter_baumannii_ATCC_17978__.RAST.CDS.1520 or Acinetobacter_baumannii_ATCC_17978__.RAST.CDS.2023
   MetaNetX MNXR2835

8. diaminohydroxyphosphoribosylaminopyrimidine deaminase (DHPPDA), EC 3.5.4.26
   2,5-Diamino-6-hydroxy-4-(5-phosphoribosylamino)-pyrimidine + Water + proton → 5-Amino-6-(5-phosphoribosylamino)uracil + Ammonium  (cytosol)
   Genes: Acinetobacter_baumannii_ATCC_17978__.RAST.CDS.1658 and Acinetobacter_baumannii_ATCC_17978__.RAST.CDS.1658
   MetaNetX MNXR82287

9. 5-amino-6-(5-phosphoribosylamino)uracil reductase (APRAUR), EC 1.1.1.193
   5-Amino-6-(5-phosphoribosylamino)uracil + proton + Nicotinamide adenine dinucleotide phosphate - reduced → 5-Amino-6-(5-phosphoribitylamino)uracil + Nicotinamide adenine dinucleotide phosphate  (cytosol)
   Genes: Acinetobacter_baumannii_ATCC_17978__.RAST.CDS.1658
   MetaNetX MNXR745

10. pyrimidine phosphatase (PMDPHT), EC 3.1.3.-
   5-Amino-6-(5-phosphoribitylamino)uracil + Water → 4-(1-D-Ribitylamino)-5-aminouracil + hydrogenphosphate  (cytosol)
   MetaNetX MNXR4352

11. GTP diphosphokinase (GTPDPK), EC 2.7.6.5
   ATP + GTP → AMP + Guanosine 3-diphosphate 5-triphosphate + proton  (cytosol)
   Genes: (Acinetobacter_baumannii_ATCC_17978__.RAST.CDS.2004 or Acinetobacter_baumannii_ATCC_17978__.RAST.CDS.2003) or Acinetobacter_baumannii_ATCC_17978__.RAST.CDS.957
   MetaNetX MNXR69192

Genes: Acinetobacter_baumannii_ATCC_17978__.RAST.CDS.1658, Acinetobacter_baumannii_ATCC_17978__.RAST.CDS.1520, Acinetobacter_baumannii_ATCC_17978__.RAST.CDS.2195, Acinetobacter_baumannii_ATCC_17978__.RAST.CDS.2023, Acinetobacter_baumannii_ATCC_17978__.RAST.CDS.889, Acinetobacter_baumannii_ATCC_17978__.RAST.CDS.1388, Acinetobacter_baumannii_ATCC_17978__.RAST.CDS.1090, Acinetobacter_baumannii_ATCC_17978__.RAST.CDS.2004, Acinetobacter_baumannii_ATCC_17978__.RAST.CDS.2003, Acinetobacter_baumannii_ATCC_17978__.RAST.CDS.957, Acinetobacter_baumannii_ATCC_17978__.RAST.CDS.1519, Acinetobacter_baumannii_ATCC_17978__.RAST.CDS.1660